iGD1348_working (diCenzo-GC/ViNE_Reconstruction): Pantothenate and CoA biosynthesis
Organism: an organism or community that the file does not name
8 reactions and 6 genes.
The model file names no subsystems; reactions are grouped by the subsystem or pathway that their identifiers have in BiGG, VMH, KEGG or MetaCyc, so a group may be only a fragment of its pathway.

reaction | equation | compartment | EC | gene rule | PMID
2,3-Dihydroxy-3-methylbutanoate hydro-lyase | 2,3-Dihydroxy-isovalerate → H2O + 3-Methyl-2-oxobutanoate | cytosol | 4.2.1.9 | smc04045 | -
3-methyl-2-oxobutanoate hydroxymethyltransferase | H2O + 3-Methyl-2-oxobutanoate + 5-10-Methylenetetrahydrofolate ⇌ Tetrahydrofolate + 2-Dehydropantoate | cytosol | 2.1.2.11 | smc01881 | -
2-ketopantoic acid reductase | NADP + Pantoate ⇌ NADPH + H+ + 2-Dehydropantoate | cytosol | 1.1.1.169 | unknown gene | -
Type I pantothenate kinase | ATP + PAN ⇌ ADP + H+ + 4-phosphopantothenate | cytosol | 2.7.1.33 | smc02567 | -
phosphopantothenate-cysteine ligase | CTP + L-Cysteine + 4-phosphopantothenate → PPi + CMP + H+ + (R)-4'-Phosphopantothenoyl-L-cysteine | cytosol | 6.3.2.5 | smc01161 | -
Phosphopantothenoylcysteine decarboxylase | H+ + (R)-4'-Phosphopantothenoyl-L-cysteine → CO2 + Phosphopantetheine | cytosol | 4.1.1.36 | smc01161 | -
Pantetheine-phosphate adenylyltransferase | ATP + H+ + Phosphopantetheine ⇌ PPi + Dephospho-CoA | cytosol | 2.7.7.3 | smc01209 | -
Dephospho-CoA kinase | ATP + Dephospho-CoA → ADP + CoA + H+ | cytosol | 2.7.1.24 | smc02790 | -

Genes: smc04045, smc01881, smc02567, smc01161, smc01209, smc02790